One subsystem of Gut microbiome atlas model msp_0318, a genome-scale metabolic model of Alistipes indistinctus (metagenomic species pangenome msp_0318): 4 reactions.
The model file names no subsystems; reactions are grouped by the subsystem or pathway that their identifiers have in BiGG, VMH, KEGG or MetaCyc, so a group may be only a fragment of its pathway.

- 2-Oxoglutarate + dTDP-4-amino-4,6-dideoxy-D-glucose -> L-Glutamate + dTDP-4-oxo-6-deoxy-D-glucose in the cytosol. dTDP-4-amino-4,6-dideoxy-D-glucose:2-oxoglutarate aminotransferase (EC 2.6.1.33), no gene assigned.
- 2-Oxoglutarate + dTDP-3-amino-3,6-dideoxy-D-glucose -> L-Glutamate + dTDP-3-oxo-6-deoxy-D-glucose in the cytosol. rxn04285 (EC 2.6.1.89), no gene assigned.
- 2-Oxoglutarate + dTDP-3-amino-3,4,6-trideoxy-D-glucose -> L-Glutamate + dTDP-3-oxo-4,6-dideoxy-D-glucose in the cytosol. rxn04288 (EC 2.6.1.-), no gene assigned.
- NADPH + H+ + dTDP-3,4-dioxo-2,6-dideoxy-D-glucose <-> NADP + dTDP-4-oxo-2,6-dideoxy-D-glucose in the cytosol. dTDP-4-oxo-2,6-dideoxy-D-glucose:NADP+ 3-oxidoreductase (EC 1.1.1.-), no gene assigned.

Subsystem: Polyketide sugar unit biosynthesis